De Novo Triacylglycerol Biosynthesis TG(20:3(5Z,8Z,11Z)/18:1(9Z)/18:3(6Z,9Z,12Z)) (PW157414)

Organism: Bos taurus
Category: Metabolic
Propagated by homology from PW024023

Description:
A triglyceride (TG, triacylglycerol, TAG, or triacylglyceride) is an ester derived from glycerol and three fatty acids. Triglycerides are the main constituents of body fat in humans and other animals, as well as vegetable fat. They are also present in the blood to enable the bidirectional transference of adipose fat and blood glucose from the liver, and are a major component of human skin oils. (Wikipedia) De novo biosynthesis of triglycerides is also known as the phosphatidic acid pathway, and it is mainly associated with the liver and adipose tissue. All membrane-localized enzymes are coloured dark green in the image. First, dihydroxyacetone phosphate (or glycerone phosphate) from glycolysis is used by the cytosolic enzyme glycerol-3-phosphate dehydrogenase [NAD(+)] to synthesize sn-glycerol 3-phosphate. Second, the mitochondrial outer membrane enzyme glycerol-3-phosphate acyltransferase esterifies an acyl-group to the sn-1 position of sn-glycerol 3-phosphate to form 1-acyl-sn-glycerol 3-phosphate (lysophosphatidic acid or LPA). The next three steps are localized to the endoplasmic reticulum membrane. The enzyme 1-acyl-sn-glycerol-3-phosphate acyltransferase converts LPA into phosphatidic acid (1,2-diacyl-sn-glycerol 3-phosphate) by esterifying an acyl-group to the sn-2 position of the glycerol backbone. Next, magnesium-dependent phosphatidate phosphatase catalyzes the conversion of phosphatidic acid into diacylglycerol. Last, the enzyme diacylglycerol O-acyltransferase synthesizes triacylglycerol from diacylglycerol and a fatty acyl-CoA.

Reactions among these elements:
1. Dihydroxyacetone phosphate + NADH => Glycerol 3-phosphate + NAD; catalyst: Glycerol-3-phosphate dehydrogenase [NAD(+)], cytoplasmic (GPD1)
2. Meadoyl-CoA + Glycerol 3-phosphate => Coenzyme A + LysoPA(20:3(5Z,8Z,11Z)/0:0); catalyst: Glycerol-3-phosphate acyltransferase (GNPAT)
3. LysoPA(20:3(5Z,8Z,11Z)/0:0) + Oleoyl-CoA => Coenzyme A + PA(20:3(5Z,8Z,11Z)/18:1(9Z)); catalyst: 1-Acyl-sn-glycerol-3-phosphate acyltransferase
4. PA(20:3(5Z,8Z,11Z)/18:1(9Z)) + Water => DG(20:3(5Z,8Z,11Z)/18:1(9Z)/0:0) + Phosphate; catalyst: Phosphatidate phosphatase
5. DG(20:3(5Z,8Z,11Z)/18:1(9Z)/0:0) + γ-Linolenoyl-CoA => TG(20:3(5Z,8Z,11Z)/18:1(9Z)/18:3(6Z,9Z,12Z)) + Coenzyme A; catalyst: Diacylglycerol O-acyltransferase

Proteins:
Glycerol-3-phosphate dehydrogenase [NAD(+)], cytoplasmic (GPD1, Q5EA88)

Metabolites:
Coenzyme A; DG(20:3(5Z,8Z,11Z)/18:1(9Z)/0:0); Dihydroxyacetone phosphate; Glycerol 3-phosphate; Hydrogen Ion; LysoPA(20:3(5Z,8Z,11Z)/0:0); Meadoyl-CoA; NAD; NADH; Oleoyl-CoA; PA(20:3(5Z,8Z,11Z)/18:1(9Z)); Phosphate; TG(20:3(5Z,8Z,11Z)/18:1(9Z)/18:3(6Z,9Z,12Z)); Water; γ-Linolenoyl-CoA